L-arabinose degradation II in an organism or community that the file does not name
Subsystem of filtered-Reactions.tbl (DriesClose/Validation-PaRMMoSaHN), a genome-scale metabolic model of an organism or community that the file does not name. It holds 27 reactions and 8 genes.

1. Glycerol:NAD+ oxidoreductase, EC 1.1.1.1
   NAD + Glycerol <=> H+ + NADH + D-Glyceraldehyde  (cytosol)
   Genes: EGBHEG_00935 or EGBHEG_01455 or EGBHEG_02120 or EGBHEG_03285 or EGBHEG_11475 or EGBHEG_22150 or EGBHEG_23635
   KEGG R01036; MetaNetX MNXR95709

2. Glycerol:NADP+ oxidoreductase, EC 1.1.1.21, 1.1.1.139
   NADP + Glycerol <=> H+ + NADPH + D-Glyceraldehyde  (cytosol)
   Genes: EGBHEG_00935 or EGBHEG_01455 or EGBHEG_03285 or EGBHEG_11475
   KEGG R01041; MetaNetX MNXR95711

3. Xylitol:NADP+ oxidoreductase, EC 1.1.1.21, 1.1.1.139
   NADP + Xylitol <=> H+ + NADPH + Xylose  (cytosol)
   Genes: EGBHEG_00935 or EGBHEG_01455 or EGBHEG_03285 or EGBHEG_11475
   KEGG R01431; MetaNetX MNXR105261

4. L-Arabitol:NAD+ 1-oxidoreductase, EC 1.1.1.21, 1.1.1.139
   NAD + L-Lyxitol <=> H+ + NADH + L-Arabinose  (cytosol)
   Genes: EGBHEG_00935 or EGBHEG_01455 or EGBHEG_03285 or EGBHEG_11475
   KEGG R01758; MetaNetX MNXR107157

5. L-Arabitol:NADP+ 1-oxidoreductase, EC 1.1.1.21, 1.1.1.139
   NADP + L-Lyxitol <=> H+ + NADPH + L-Arabinose  (cytosol)
   Genes: EGBHEG_00935 or EGBHEG_01455 or EGBHEG_03285 or EGBHEG_11475
   KEGG R01759; MetaNetX MNXR107158

6. D-Glucitol:NADP+ 1-oxidoreductase, EC 1.1.1.21, 1.1.1.139
   NADP + Sorbitol <=> H+ + NADPH + D-Glucose  (cytosol)
   Genes: EGBHEG_00935 or EGBHEG_01455 or EGBHEG_03285 or EGBHEG_11475

7. L-arabinitol:NAD+ 4-oxidoreductase (L-xylulose-forming), EC 1.1.1.12
   NAD + L-Lyxitol <=> H+ + NADH + L-Lyxulose  (cytosol)
   Genes: EGBHEG_14800
   MetaNetX MNXR95187

8. Propane-1,2-diol:NAD+ 1-oxidoreductase, EC 1.1.1.21, 1.1.1.139
   NADP + 1,2-Propanediol <=> H+ + NADPH + Lactaldehyde  (cytosol)
   Genes: EGBHEG_00935 or EGBHEG_01455 or EGBHEG_03285 or EGBHEG_11475
   KEGG R02259, R02577; MetaNetX MNXR107414

9. Lactaldehyde:NAD+ 1-oxidoreductase, EC 1.1.1.21, 1.1.1.139
   NAD + Lactaldehyde <=> H+ + NADH + 2-Oxopropanal  (cytosol)
   Genes: EGBHEG_00935 or EGBHEG_01455 or EGBHEG_03285 or EGBHEG_11475
   KEGG R02531, R10715; MetaNetX MNXR95715

10. (R)-Lactaldehyde:NAD+ oxidoreductase, EC 1.1.1.21, 1.1.1.139
   NAD + D-Lactaldehyde <=> H+ + NADH + 2-Oxopropanal  (cytosol)
   Genes: EGBHEG_00935 or EGBHEG_03285
   KEGG R02527; MetaNetX MNXR101008

11. Lactaldehyde:NAD+ 1-oxidoreductase, EC 1.1.1.21, 1.1.1.139
   NAD + L-Lactaldehyde <=> H+ + NADH + 2-Oxopropanal  (cytosol)
   Genes: EGBHEG_00935 or EGBHEG_01455 or EGBHEG_03285 or EGBHEG_11475

12. Alditol:NAD+ 1-oxidoreductase, EC 1.1.1.21, 1.1.1.139
   NAD + Alditol <=> H+ + NADH + Aldose  (cytosol)
   Genes: EGBHEG_00935 or EGBHEG_01455 or EGBHEG_03285 or EGBHEG_11475
   KEGG R02819; MetaNetX MNXR107749

13. Alditol:NADP+ 1-oxidoreductase, EC 1.1.1.21, 1.1.1.139
   NADP + Alditol <=> H+ + NADPH + Aldose  (cytosol)
   Genes: EGBHEG_00935 or EGBHEG_01455 or EGBHEG_03285 or EGBHEG_11475
   KEGG R02820; MetaNetX MNXR107750

14. galactitol:NAD+ 1-oxidoreductase, EC 1.1.1.21, 1.1.1.139
   H+ + NADH + Galactose <=> NAD + Dulcose  (cytosol)
   Genes: EGBHEG_00935 or EGBHEG_01455 or EGBHEG_03285 or EGBHEG_11475
   KEGG R01093; MetaNetX MNXR106821

15. galactitol:NADP+ 1-oxidoreductase, EC 1.1.1.21, 1.1.1.139
   H+ + NADPH + Galactose <=> NADP + Dulcose  (cytosol)
   Genes: EGBHEG_00935 or EGBHEG_01455 or EGBHEG_03285 or EGBHEG_11475
   KEGG R01095; MetaNetX MNXR100003

16. galactitol:NAD+ 1-oxidoreductase, EC 1.1.1.21, 1.1.1.139
   H+ + NADH + beta D-Galactose <=> NAD + Dulcose  (cytosol)
   Genes: EGBHEG_00935 or EGBHEG_01455 or EGBHEG_03285 or EGBHEG_11475

17. galactitol:NAD+ 1-oxidoreductase, EC 1.1.1.21, 1.1.1.139
   H+ + NADH + alpha-D-Galactose <=> NAD + Dulcose  (cytosol)
   Genes: EGBHEG_00935 or EGBHEG_01455 or EGBHEG_03285 or EGBHEG_11475

18. galactitol:NADP+ 1-oxidoreductase, EC 1.1.1.21, 1.1.1.139
   H+ + NADPH + beta D-Galactose <=> NADP + Dulcose  (cytosol)
   Genes: EGBHEG_00935 or EGBHEG_01455 or EGBHEG_03285 or EGBHEG_11475

19. galactitol:NADP+ 1-oxidoreductase, EC 1.1.1.21, 1.1.1.139
   H+ + NADPH + alpha-D-Galactose <=> NADP + Dulcose  (cytosol)
   Genes: EGBHEG_00935 or EGBHEG_01455 or EGBHEG_03285 or EGBHEG_11475

20. xylitol:NADP+ oxidoreductase, EC 1.1.1.21, 1.1.1.139
   NADP + Xylitol <=> H+ + NADPH + alpha-D-Xylose  (cytosol)
   Genes: EGBHEG_00935 or EGBHEG_01455 or EGBHEG_03285 or EGBHEG_11475

21. xylitol:NADP+ oxidoreductase, EC 1.1.1.21, 1.1.1.139
   NADP + Xylitol <=> H+ + NADPH + beta-D-Xylose  (cytosol)
   Genes: EGBHEG_00935 or EGBHEG_01455 or EGBHEG_03285 or EGBHEG_11475

22. L-Arabitol:NAD+ 1-oxidoreductase, EC 1.1.1.21, 1.1.1.139
   NAD + L-Lyxitol <=> H+ + NADH + beta-L-Arabinose  (cytosol)
   Genes: EGBHEG_00935 or EGBHEG_01455 or EGBHEG_03285 or EGBHEG_11475

23. L-Arabitol:NADP+ 1-oxidoreductase, EC 1.1.1.21, 1.1.1.139
   NADP + L-Lyxitol <=> H+ + NADPH + beta-L-Arabinose  (cytosol)
   Genes: EGBHEG_00935 or EGBHEG_01455 or EGBHEG_03285 or EGBHEG_11475

24. L-Arabitol:NAD+ 1-oxidoreductase, EC 1.1.1.21, 1.1.1.139
   NAD + L-Lyxitol <=> H+ + NADH + alpha-L-Arabinose  (cytosol)
   Genes: EGBHEG_00935 or EGBHEG_01455 or EGBHEG_03285 or EGBHEG_11475

25. L-Arabitol:NADP+ 1-oxidoreductase, EC 1.1.1.21, 1.1.1.139
   NADP + L-Lyxitol <=> H+ + NADPH + alpha-L-Arabinose  (cytosol)
   Genes: EGBHEG_00935 or EGBHEG_01455 or EGBHEG_03285 or EGBHEG_11475

26. Propane-1,2-diol:NAD+ 1-oxidoreductase, EC 1.1.1.21, 1.1.1.139
   NADP + (2S)-propane-1,2-diol <=> H+ + NADPH + L-Lactaldehyde  (cytosol)
   Genes: EGBHEG_00935 or EGBHEG_01455 or EGBHEG_03285 or EGBHEG_11475

27. Propane-1,2-diol:NAD+ 1-oxidoreductase, EC 1.1.1.21, 1.1.1.139
   NADP + (R)-1,2-Propanediol <=> H+ + NADPH + D-Lactaldehyde  (cytosol)
   Genes: EGBHEG_00935 or EGBHEG_01455 or EGBHEG_03285 or EGBHEG_11475